# D-Amino acid metabolism - Treponema pallidum Fribourg-Blanc
KEGG pathway tpb00470
Organism: Treponema pallidum Fribourg-Blanc (Prokaryotes > Bacteria > Spirochaetota > Treponema)
Genes are placed on KEGG's reference pathway by orthology. The organism may not use every step.
Class: Metabolism > Metabolism of other amino acids

Reactions
  L-Alanine <=> D-Alanine (R00401, EC 5.1.1.1). Catalysed by alanine racemase: alr (TPFB_0681).
  D-Alanine => D-Alanyl-D-alanine. ATP + 2 D-Alanine <=> ADP + Orthophosphate + D-Alanyl-D-alanine (R01150, EC 6.3.2.4). Catalysed by D-alanine-D-alanine ligase: ddl (TPFB_0670).
  D-Glutamate => UDP-N-acetylmuramoyl-L-alanyl-D-glutamate. ATP + UDP-N-acetylmuramoyl-L-alanine + D-Glutamate <=> ADP + Orthophosphate + UDP-N-acetylmuramoyl-L-alanyl-D-glutamate (R02783, EC 6.3.2.9). Catalysed by UDP-N-acetylmuramoylalanine--D-glutamate ligase: murD (TPFB_0903).
  L-Glutamate <=> D-Glutamate (R00260, EC 5.1.1.3). Catalysed by glutamate racemase: murI (TPFB_0406).
